One subsystem of Generated from BioCyc Pathway/Genome Database (streppneumo/isp), a genome-scale metabolic model of an organism or community that the file does not name: 4 reactions.
The model file names no subsystems; reactions are grouped by the subsystem or pathway that their identifiers have in BiGG, VMH, KEGG or MetaCyc, so a group may be only a fragment of its pathway.

- a 7-aminomethyl-7-deazaguanosine34 in tRNA: + S-adenosyl-L-methionine: C15H23N6O5S → an epoxyqueuosine34 in tRNA: + adenine: C5H5N5 + L-methionine: C5H11NO2S + 2 H+: H in the CCO-CYTOSOL. S-adenosylmethionine:tRNA ribosyltransferase-isomerase, no gene assigned.
- preQ0: C7H5N5O + 2 NADPH: C21H26N7O17P3 + 3 H+: H → preQ1: C7H10N5O + 2 NADP+: C21H25N7O17P3 in the CCO-CYTOSOL. queuine:NADP+ oxidoreductase, no gene assigned.
- a guanine34 in tRNA: + preQ1: C7H10N5O → a 7-aminomethyl-7-deazaguanosine34 in tRNA: + guanine: C5H5N5O in the CCO-CYTOSOL. Q-insertase, no gene assigned.
- an epoxyqueuosine34 in tRNA: → queuosine at position 34 of a tRNA: in the CCO-CYTOSOL. RXN-12104, no gene assigned.

Subsystem: queuosine biosynthesis